# Cardiolipin Biosynthesis CL(18:2(9Z,11Z)/20:4(5Z,8Z,11Z,14Z)/20:4(5Z,8Z,11Z,14Z)/18:1(9Z)) (SMP0656415)

Organism: Rattus norvegicus
Category: Metabolite Pathway / Metabolic

## Description
Cardiolipin (CL) is an important component of the inner mitochondrial membrane where it constitutes about 20% of the total lipid composition. It is essential for the optimal function of numerous enzymes that are involved in mitochondrial energy metabolism (Wikipedia). Cardiolipin biosynthesis occurs mainly in the mitochondria, but there also exists an alternative synthesis route for CDP-diacylglycerol that takes place in the endoplasmic reticulum. This second route may supplement this pathway. All membrane-localized enzymes are coloured dark green in the image. First, dihydroxyacetone phosphate (or glycerone phosphate) from glycolysis is used by the cytosolic enzyme glycerol-3-phosphate dehydrogenase [NAD(+)] to synthesize sn-glycerol 3-phosphate. Second, the mitochondrial outer membrane enzyme glycerol-3-phosphate acyltransferase esterifies an acyl-group to the sn-1 position of sn-glycerol 3-phosphate to form 1-acyl-sn-glycerol 3-phosphate (lysophosphatidic acid or LPA). Third, the enzyme 1-acyl-sn-glycerol-3-phosphate acyltransferase converts LPA into phosphatidic acid (PA or 1,2-diacyl-sn-glycerol 3-phosphate) by esterifying an acyl-group to the sn-2 position of the glycerol backbone. PA is then transferred to the inner mitochondrial membrane to continue cardiolipin synthesis. Fourth, magnesium-dependent phosphatidate cytidylyltransferase catalyzes the conversion of PA into CDP-diacylglycerol. Fifth, CDP-diacylglycerol--glycerol-3-phosphate 3-phosphatidyltransferase synthesizes phosphatidylglycerophosphate (PGP). Sixth, phosphatidylglycerophosphatase and protein-tyrosine phosphatase dephosphorylates PGP to form phosphatidylglycerol (PG). Last, cardiolipin synthase catalyzes the synthesis of cardiolipin by transferring a phosphatidyl group from a second CDP-diacylglycerol to PG. It requires a divalent metal cation cofactor.

## References
PMID 15057822, PMID 22673903, PMID 15489334, PMID 15632090